Genome-scale metabolic model for hepatocytes, iHepatocytes2322 (SysBioChalmers/EnzymeConstrained_humanModels): Fatty acid elongation (odd-chain)
Organism: an organism or community that the file does not name
12 reactions and 13 genes.

reaction | equation | compartment | EC | gene rule | PMID
HMR_2259: Very-Long-Chain 3-Oxoacyl Coenzyme A Synthase | heptadecanoyl-CoA + malonyl-CoA => 3-oxononadecanoyl-CoA + CO2 + CoA | cytosol | 2.3.1.199 | ELOVL5 or ELOVL1 or ELOVL4 or ELOVL3 or ELOVL7 or ELOVL6 or ELOVL2 | -
HMR_2260: Very-Long-Chain 3-Oxoacyl Coenzyme A Reductase | 3-oxononadecanoyl-CoA + H+ + NADPH => 3-hydroxynonadecanoyl-CoA + NADP+ | cytosol | 1.1.1.330 | HSD17B12 | -
HMR_2261: Very-Long-Chain (3R)-3-Hydroxyacyl Coenzyme A Dehydratase | 3-hydroxynonadecanoyl-CoA => (2E)-nonadecenoyl-CoA + H2O | cytosol | 4.2.1.134 | HACD3 or HIGD2A or HACD1 or HACD2 | -
HMR_2262: Very-Long-Chain Enoyl Coenzyme A Reductase | (2E)-nonadecenoyl-CoA + H+ + NADPH => NADP+ + nonadecanoyl-CoA | cytosol | 1.3.1.93 | TECR | -
HMR_2263: Very-Long-Chain 3-Oxoacyl Coenzyme A Synthase | malonyl-CoA + nonadecanoyl-CoA => 3-oxoheneicosanoyl-CoA + CO2 + CoA | cytosol | 2.3.1.199 | ELOVL5 or ELOVL1 or ELOVL4 or ELOVL3 or ELOVL7 or ELOVL6 or ELOVL2 | -
HMR_2264: Very-Long-Chain 3-Oxoacyl Coenzyme A Reductase | 3-oxoheneicosanoyl-CoA + H+ + NADPH => 3-hydroxyheneicosanoyl-CoA + NADP+ | cytosol | 1.1.1.330 | HSD17B12 | -
HMR_2265: Very-Long-Chain (3R)-3-Hydroxyacyl Coenzyme A Dehydratase | 3-hydroxyheneicosanoyl-CoA => (2E)-heneicosenoyl-CoA + H2O | cytosol | 4.2.1.134 | HACD3 or HIGD2A or HACD1 or HACD2 | -
HMR_2266: Very-Long-Chain Enoyl Coenzyme A Reductase | (2E)-heneicosenoyl-CoA + H+ + NADPH => heneicosanoyl-CoA + NADP+ | cytosol | 1.3.1.93 | TECR | -
HMR_2267: Very-Long-Chain 3-Oxoacyl Coenzyme A Synthase | heneicosanoyl-CoA + malonyl-CoA => 3-oxotricosanoyl-CoA + CO2 + CoA | cytosol | 2.3.1.199 | ELOVL5 or ELOVL1 or ELOVL4 or ELOVL3 or ELOVL7 or ELOVL6 or ELOVL2 | -
HMR_2268: Very-Long-Chain 3-Oxoacyl Coenzyme A Reductase | 3-oxotricosanoyl-CoA + H+ + NADPH => 3-hydroxytricosanoyl-CoA + NADP+ | cytosol | 1.1.1.330 | HSD17B12 | -
HMR_2269: Very-Long-Chain (3R)-3-Hydroxyacyl Coenzyme A Dehydratase | 3-hydroxytricosanoyl-CoA => (2E)-tricosenoyl-CoA + H2O | cytosol | 4.2.1.134 | HACD3 or HIGD2A or HACD1 or HACD2 | -
HMR_2270: Very-Long-Chain Enoyl Coenzyme A Reductase | (2E)-tricosenoyl-CoA + H+ + NADPH => NADP+ + tricosanoyl-CoA | cytosol | 1.3.1.93 | TECR | -